# Metabolic pathways - Staphylococcus hsinchuensis (part 2 of 4)
KEGG pathway shsi01100
Organism: Staphylococcus hsinchuensis (Prokaryotes > Bacteria > Bacilli > Staphylococcus)
The steps and any description are KEGG's general ones. This genome's genes are matched to them by orthology.
Only part of this genome's gene assignments is listed here.

## Citrate cycle, second carbon oxidation, 2-oxoglutarate => oxaloacetate (module M00011, complete in this genome)
5) Succinate <=> Fumarate. Quinone + Succinate <=> Hydroquinone + Fumarate (R02164, EC 1.3.5.1). Catalysed by succinate dehydrogenase flavoprotein subunit: sdhA (QQM35_07040); succinate dehydrogenase iron-sulfur subunit: sdhB (QQM35_07045).
6) Fumarate <=> (S)-Malate. (S)-Malate <=> Fumarate + H2O (R01082, EC 4.2.1.2). Catalysed by fumarate hydratase, class II: fumC (QQM35_10275).
7) (S)-Malate <=> Oxaloacetate. (S)-Malate + NAD+ <=> Oxaloacetate + NADH + H+ (R00342, EC 1.1.1.37). Catalysed by malate dehydrogenase: mdh (QQM35_05115). Alternatively: (S)-Malate + Quinone <=> Oxaloacetate + Hydroquinone (R00361, EC 1.1.5.4). Catalysed by malate dehydrogenase (quinone): mqo (QQM35_01480), mqo (QQM35_02325), lqo (QQM35_11270).

## Menaquinone biosynthesis, chorismate (+ polyprenyl-PP) => menaquinol (module M00116, complete in this genome)
1) Chorismate <=> Isochorismate. Reaction R01717.
2) Isochorismate <=> 2-Succinyl-5-enolpyruvyl-6-hydroxy-3-cyclohexene-1-carboxylate. Isochorismate + 2-Oxoglutarate <=> 2-Succinyl-5-enolpyruvyl-6-hydroxy-3-cyclohexene-1-carboxylate + CO2 (R08165, EC 2.2.1.9). Catalysed by 2-succinyl-5-enolpyruvyl-6-hydroxy-3-cyclohexene-1-carboxylate synthase: menD (QQM35_06575).
3) 2-Succinyl-5-enolpyruvyl-6-hydroxy-3-cyclohexene-1-carboxylate <=> (1R,6R)-6-Hydroxy-2-succinylcyclohexa-2,4-diene-1-carboxylate. 2-Succinyl-5-enolpyruvyl-6-hydroxy-3-cyclohexene-1-carboxylate <=> (1R,6R)-6-Hydroxy-2-succinylcyclohexa-2,4-diene-1-carboxylate + Pyruvate (R08166, EC 4.2.99.20). Catalysed by 2-succinyl-6-hydroxy-2,4-cyclohexadiene-1-carboxylate synthase: menH (QQM35_06580).
4) (1R,6R)-6-Hydroxy-2-succinylcyclohexa-2,4-diene-1-carboxylate <=> 2-Succinylbenzoate. 2-Succinylbenzoate + H2O <=> (1R,6R)-6-Hydroxy-2-succinylcyclohexa-2,4-diene-1-carboxylate (R04031, EC 4.2.1.113). Catalysed by o-succinylbenzoate synthase: menC (QQM35_10070).
5) 2-Succinylbenzoate <=> 2-Succinylbenzoyl-CoA. ATP + 2-Succinylbenzoate + CoA <=> AMP + Diphosphate + 2-Succinylbenzoyl-CoA (R04030, EC 6.2.1.26). Catalysed by o-succinylbenzoate---CoA ligase: menE (QQM35_10075).
6) 2-Succinylbenzoyl-CoA <=> 1,4-Dihydroxy-2-naphthoyl-CoA. 2-Succinylbenzoyl-CoA <=> 1,4-Dihydroxy-2-naphthoyl-CoA + H2O (R07263, EC 4.1.3.36). Catalysed by naphthoate synthase: menB (QQM35_06585).
7) 1,4-Dihydroxy-2-naphthoyl-CoA <=> 1,4-Dihydroxy-2-naphthoate. 1,4-Dihydroxy-2-naphthoyl-CoA + H2O <=> 1,4-Dihydroxy-2-naphthoate + CoA (R07262, EC 3.1.2.28). Catalysed by 1,4-dihydroxy-2-naphthoyl-CoA hydrolase: QQM35_06170.
8) 1,4-Dihydroxy-2-naphthoate + all-trans-Polyprenyl diphosphate <=> Demethylmenaquinol. Reaction R10757.
9) Demethylmenaquinol <=> Menaquinol. Reaction R09736.

## Shikimate pathway, phosphoenolpyruvate + erythrose-4P => chorismate (module M00022, complete in this genome)
1) Phosphoenolpyruvate + D-Erythrose 4-phosphate <=> 2-Dehydro-3-deoxy-D-arabino-heptonate 7-phosphate. Reaction R01826.
2) 2-Dehydro-3-deoxy-D-arabino-heptonate 7-phosphate <=> 3-Dehydroquinate. 2-Dehydro-3-deoxy-D-arabino-heptonate 7-phosphate <=> 3-Dehydroquinate + Orthophosphate (R03083, EC 4.2.3.4). Catalysed by 3-dehydroquinate synthase: aroB (QQM35_08520).
3) 3-Dehydroquinate <=> 3-Dehydroshikimate. 3-Dehydroquinate <=> 3-Dehydroshikimate + H2O (R03084, EC 4.2.1.10). Catalysed by 3-dehydroquinate dehydratase I: aroD (QQM35_05670).
4) 3-Dehydroshikimate <=> Shikimate. Shikimate + NADP+ <=> 3-Dehydroshikimate + NADPH + H+ (R02413, EC 1.1.1.25). Catalysed by shikimate dehydrogenase: aroE (QQM35_09105).
5) Shikimate <=> Shikimate 3-phosphate. Reaction R02412.
6) Shikimate 3-phosphate <=> 5-O-(1-Carboxyvinyl)-3-phosphoshikimate. Phosphoenolpyruvate + Shikimate 3-phosphate <=> Orthophosphate + 5-O-(1-Carboxyvinyl)-3-phosphoshikimate (R03460, EC 2.5.1.19). Catalysed by 3-phosphoshikimate 1-carboxyvinyltransferase: aroA (QQM35_08515).
7) 5-O-(1-Carboxyvinyl)-3-phosphoshikimate <=> Chorismate. 5-O-(1-Carboxyvinyl)-3-phosphoshikimate <=> Chorismate + Orthophosphate (R01714, EC 4.2.3.5). Catalysed by chorismate synthase: aroC (QQM35_08525).

## Guanine ribonucleotide biosynthesis, IMP => GDP,GTP (module M00050, complete in this genome)
1) IMP <=> Xanthosine 5'-phosphate. IMP + NAD+ + H2O <=> Xanthosine 5'-phosphate + NADH + H+ (R01130, EC 1.1.1.205). Catalysed by IMP dehydrogenase: guaB (QQM35_03695).
2) Xanthosine 5'-phosphate <=> GMP. ATP + Xanthosine 5'-phosphate + Ammonia <=> AMP + Diphosphate + GMP (R01230, EC 6.3.5.2). Catalysed by GMP synthase (glutamine-hydrolysing): guaA (QQM35_03700). Alternatively: ATP + Xanthosine 5'-phosphate + L-Glutamine + H2O <=> AMP + Diphosphate + GMP + L-Glutamate (R01231, EC 6.3.5.2). Catalysed by GMP synthase (glutamine-hydrolysing): guaA.
3) GMP <=> GDP. ATP + GMP <=> ADP + GDP (R00332, EC 2.7.4.8). Catalysed by guanylate kinase: gmk (QQM35_07310).
4) GDP <=> GTP. ATP + GDP <=> ADP + GTP (R00330, EC 2.7.4.6). Catalysed by nucleoside-diphosphate kinase: ndk.

## Pentose phosphate pathway, oxidative phase, glucose-6P => ribulose-5P (module M00006, complete in this genome)
1) beta-D-Glucose 6-phosphate <=> D-Glucono-1,5-lactone 6-phosphate. beta-D-Glucose 6-phosphate + NADP+ <=> D-Glucono-1,5-lactone 6-phosphate + NADPH + H+ (R02736, EC 1.1.1.363, 1.1.1.49). Catalysed by glucose-6-phosphate 1-dehydrogenase: zwf (QQM35_08675). Alternatively: beta-D-Glucose 6-phosphate + NAD+ <=> D-Glucono-1,5-lactone 6-phosphate + NADH + H+ (R10907, EC 1.1.1.363). Catalysed by glucose-6-phosphate 1-dehydrogenase: zwf.
2) D-Glucono-1,5-lactone 6-phosphate <=> 6-Phospho-D-gluconate. D-Glucono-1,5-lactone 6-phosphate + H2O <=> 6-Phospho-D-gluconate (R02035, EC 3.1.1.31). Catalysed by 6-phosphogluconolactonase: QQM35_10755.
3) 6-Phospho-D-gluconate <=> D-Ribulose 5-phosphate. 6-Phospho-D-gluconate + NADP+ <=> D-Ribulose 5-phosphate + CO2 + NADPH + H+ (R01528, EC 1.1.1.44). Catalysed by 6-phosphogluconate dehydrogenase: gndA (QQM35_08685). Alternatively: 6-Phospho-D-gluconate + NAD+ <=> D-Ribulose 5-phosphate + CO2 + NADH + H+ (R10221, EC 1.1.1.343). Catalysed by 6-phosphogluconate dehydrogenase: gndA.

## Coenzyme A biosynthesis, pantothenate => CoA (module M00120, complete in this genome)
1) Pantothenate <=> D-4'-Phosphopantothenate. ATP + Pantothenate <=> ADP + D-4'-Phosphopantothenate (R03018, EC 2.7.1.33). Catalysed by type II pantothenate kinase: coaW (QQM35_00345).
2) D-4'-Phosphopantothenate <=> (R)-4'-Phosphopantothenoyl-L-cysteine. CTP + D-4'-Phosphopantothenate + L-Cysteine <=> CMP + Diphosphate + (R)-4'-Phosphopantothenoyl-L-cysteine (R04231, EC 6.3.2.5). Catalysed by phosphopantothenoylcysteine decarboxylase / phosphopantothenate---cysteine ligase: coaBC (QQM35_07320).
3) (R)-4'-Phosphopantothenoyl-L-cysteine <=> Pantetheine 4'-phosphate. (R)-4'-Phosphopantothenoyl-L-cysteine <=> Pantetheine 4'-phosphate + CO2 (R03269, EC 4.1.1.36). Catalysed by phosphopantothenoylcysteine decarboxylase / phosphopantothenate---cysteine ligase: coaBC.
4) Pantetheine 4'-phosphate <=> Dephospho-CoA. ATP + Pantetheine 4'-phosphate <=> Diphosphate + Dephospho-CoA (R03035, EC 2.7.7.3). Catalysed by pantetheine-phosphate adenylyltransferase: coaD (QQM35_06965).
5) Dephospho-CoA <=> CoA. ATP + Dephospho-CoA <=> ADP + CoA (R00130, EC 2.7.1.24). Catalysed by dephospho-CoA kinase: coaE (QQM35_09565).

## Tryptophan biosynthesis, chorismate => tryptophan (module M00023, complete in this genome)
1) Chorismate <=> Anthranilate. Chorismate + Ammonia <=> Anthranilate + Pyruvate + H2O (R00985, EC 4.1.3.27). Catalysed by anthranilate synthase component II: QQM35_08070. Alternatively: Chorismate + L-Glutamine <=> Anthranilate + Pyruvate + L-Glutamate (R00986, EC 4.1.3.27). Catalysed by anthranilate synthase component II: QQM35_08070.
2) Anthranilate <=> N-(5-Phospho-D-ribosyl)anthranilate. Reaction R01073.
3) N-(5-Phospho-D-ribosyl)anthranilate <=> 1-(2-Carboxyphenylamino)-1-deoxy-D-ribulose 5-phosphate. Reaction R03509.
4) 1-(2-Carboxyphenylamino)-1-deoxy-D-ribulose 5-phosphate <=> Indoleglycerol phosphate. 1-(2-Carboxyphenylamino)-1-deoxy-D-ribulose 5-phosphate <=> Indoleglycerol phosphate + CO2 + H2O (R03508, EC 4.1.1.48). Catalysed by indole-3-glycerol phosphate synthase: trpC (QQM35_08080).
5) Indoleglycerol phosphate <=> L-Tryptophan. L-Serine + Indoleglycerol phosphate <=> L-Tryptophan + D-Glyceraldehyde 3-phosphate + H2O (R02722, EC 4.2.1.20). Catalysed by tryptophan synthase alpha chain: trpA (QQM35_08095).

## Histidine degradation, histidine => N-formiminoglutamate => glutamate (module M00045, complete in this genome)
1) L-Histidine <=> Urocanate. L-Histidine <=> Urocanate + Ammonia (R01168, EC 4.3.1.3). Catalysed by histidine ammonia-lyase: hutH (QQM35_03200).
2) Urocanate <=> 4-Imidazolone-5-propanoate. 4-Imidazolone-5-propanoate <=> Urocanate + H2O (R02914, EC 4.2.1.49). Catalysed by urocanate hydratase: hutU (QQM35_01230).
3) 4-Imidazolone-5-propanoate <=> N-Formimino-L-glutamate. 4-Imidazolone-5-propanoate + H2O <=> N-Formimino-L-glutamate (R02288, EC 3.5.2.7). Catalysed by imidazolonepropionase: hutI (QQM35_01225).
4) N-Formimino-L-glutamate <=> N-Formyl-L-glutamate. Reaction R02286.
5) N-Formyl-L-glutamate <=> L-Glutamate. Reaction R00525.
Alternative to steps 4-5: N-Formimino-L-glutamate <=> L-Glutamate. N-Formimino-L-glutamate + H2O <=> L-Glutamate + Formamide (R02285, EC 3.5.3.8). Catalysed by formiminoglutamase: hutG (QQM35_01245).

## Thiamine salvage pathway, HMP/HET => TMP (module M00899, complete in this genome)
1) 5-(2-Hydroxyethyl)-4-methylthiazole <=> 4-Methyl-5-(2-phosphooxyethyl)thiazole. ATP + 5-(2-Hydroxyethyl)-4-methylthiazole <=> ADP + 4-Methyl-5-(2-phosphooxyethyl)thiazole (R04448, EC 2.7.1.50). Catalysed by hydroxyethylthiazole kinase: thiM (QQM35_00145).
2) New starting compound: 4-Amino-5-hydroxymethyl-2-methylpyrimidine <=> 4-Amino-2-methyl-5-(phosphooxymethyl)pyrimidine. ATP + 4-Amino-5-hydroxymethyl-2-methylpyrimidine <=> ADP + 4-Amino-2-methyl-5-(phosphooxymethyl)pyrimidine (R03471, EC 2.7.1.49). Catalysed by hydroxymethylpyrimidine/phosphomethylpyrimidine kinase: thiD (QQM35_00150).
3) 4-Amino-2-methyl-5-(phosphooxymethyl)pyrimidine <=> 4-Amino-5-hydroxymethyl-2-methylpyrimidine diphosphate. ATP + 4-Amino-2-methyl-5-(phosphooxymethyl)pyrimidine <=> ADP + 4-Amino-5-hydroxymethyl-2-methylpyrimidine diphosphate (R04509, EC 2.7.4.7). Catalysed by hydroxymethylpyrimidine/phosphomethylpyrimidine kinase: thiD.
4) 4-Amino-5-hydroxymethyl-2-methylpyrimidine diphosphate + 4-Methyl-5-(2-phosphooxyethyl)thiazole <=> Thiamin monophosphate. 4-Amino-5-hydroxymethyl-2-methylpyrimidine diphosphate + 4-Methyl-5-(2-phosphooxyethyl)thiazole <=> Diphosphate + Thiamin monophosphate (R03223, EC 2.5.1.3). Catalysed by thiamine-phosphate pyrophosphorylase: thiE (QQM35_00140).

## Formaldehyde assimilation, ribulose monophosphate pathway (module M00345, complete in this genome)
1) D-Ribulose 5-phosphate + Formaldehyde <=> D-arabino-Hex-3-ulose 6-phosphate (R05338, EC 4.1.2.43). Catalysed by 3-hexulose-6-phosphate synthase: hxlA (QQM35_04585).
2) D-arabino-Hex-3-ulose 6-phosphate <=> D-Fructose 6-phosphate (R05339, EC 5.3.1.27). Catalysed by 6-phospho-3-hexuloisomerase: hxlB (QQM35_04590).
3) D-Fructose 6-phosphate <=> D-Fructose 1,6-bisphosphate. Reaction R00756 (pfkA), as in step 3 of module M00001.
4) D-Fructose 1,6-bisphosphate <=> D-Glyceraldehyde 3-phosphate. Reaction R01068.

## Pentose phosphate pathway, non-oxidative phase, fructose-6P => ribose-5P (module M00007, complete in this genome)
1) D-Fructose 6-phosphate + D-Glyceraldehyde 3-phosphate <=> D-Erythrose 4-phosphate + D-Xylulose 5-phosphate (R01067, EC 2.2.1.1). Catalysed by transketolase: tkt (QQM35_07950).
2) D-Erythrose 4-phosphate + D-Fructose 6-phosphate <=> Sedoheptulose 7-phosphate + D-Glyceraldehyde 3-phosphate. Reaction R08575.
3) Sedoheptulose 7-phosphate + D-Glyceraldehyde 3-phosphate <=> D-Ribose 5-phosphate + D-Xylulose 5-phosphate (R01641, EC 2.2.1.1). Catalysed by transketolase: tkt.
4) D-Xylulose 5-phosphate <=> D-Ribulose 5-phosphate. D-Ribulose 5-phosphate <=> D-Xylulose 5-phosphate (R01529, EC 5.1.3.1). Catalysed by ribulose-phosphate 3-epimerase: rpe (QQM35_07380).
5) D-Ribulose 5-phosphate <=> D-Ribose 5-phosphate. Reaction R01056.

## Betaine biosynthesis, choline => betaine (module M00555, complete in this genome)
1) Choline <=> Betaine aldehyde. Choline + Acceptor <=> Betaine aldehyde + Reduced acceptor (R01025, EC 1.1.99.1). Catalysed by choline dehydrogenase: betA (QQM35_02245).
2) Betaine aldehyde <=> Betaine. Betaine aldehyde + NAD+ + H2O <=> Betaine + NADH + 2 H+ (R02565, EC 1.2.1.8). Catalysed by betaine-aldehyde dehydrogenase: betB (QQM35_02250). Alternatively: Betaine aldehyde + NADP+ + H2O <=> Betaine + NADPH + 2 H+ (R02566, EC 1.2.1.8). Catalysed by betaine-aldehyde dehydrogenase: betB.

## Leucine biosynthesis, 2-oxoisovalerate => 2-oxoisocaproate (module M00432, complete in this genome)
1) 3-Methyl-2-oxobutanoic acid + Acetyl-CoA <=> alpha-Isopropylmalate. Reaction R01213.
2) alpha-Isopropylmalate => (2R,3S)-3-Isopropylmalate. alpha-Isopropylmalate <=> 2-Isopropylmaleate + H2O (R03968, EC 4.2.1.33). Catalysed by 3-isopropylmalate/(R)-2-methylmalate dehydratase large subunit: leuC (QQM35_10975); 3-isopropylmalate/(R)-2-methylmalate dehydratase small subunit: leuD (QQM35_10980). Then: (2R,3S)-3-Isopropylmalate <=> 2-Isopropylmaleate + H2O (R04001, EC 4.2.1.33). Catalysed by 3-isopropylmalate/(R)-2-methylmalate dehydratase large subunit: leuC; 3-isopropylmalate/(R)-2-methylmalate dehydratase small subunit: leuD.
3) (2R,3S)-3-Isopropylmalate <=> 4-Methyl-2-oxopentanoate. (2R,3S)-3-Isopropylmalate + NAD+ <=> (2S)-2-Isopropyl-3-oxosuccinate + NADH + H+ (R04426, EC 1.1.1.85). Catalysed by 3-isopropylmalate dehydrogenase: leuB (QQM35_10970). Then: 4-Methyl-2-oxopentanoate + CO2 <=> (2S)-2-Isopropyl-3-oxosuccinate (R01652). Non-enzymatic.

## Cysteine biosynthesis, serine => cysteine (module M00021, complete in this genome)
1) L-Serine <=> O-Acetyl-L-serine. L-Serine + Acetyl-CoA <=> O-Acetyl-L-serine + CoA (R00586, EC 2.3.1.30). Catalysed by serine O-acetyltransferase: cysE (QQM35_04220).
2) O-Acetyl-L-serine + Hydrogen sulfide <=> L-Cysteine. O-Acetyl-L-serine + Hydrogen sulfide <=> L-Cysteine + Acetate (R00897, EC 2.5.1.47). Catalysed by cysteine synthase: cysK (QQM35_04060).

## Adenine ribonucleotide biosynthesis, IMP => ADP,ATP (module M00049, complete in this genome)
1) IMP <=> N6-(1,2-Dicarboxyethyl)-AMP. Reaction R01135.
2) N6-(1,2-Dicarboxyethyl)-AMP <=> AMP. N6-(1,2-Dicarboxyethyl)-AMP <=> Fumarate + AMP (R01083, EC 4.3.2.2). Catalysed by adenylosuccinate lyase: purB.
3) AMP => ADP. Reaction R00127 or R00333.
4) ADP <=> ATP. ATP + NDP <=> ADP + Nucleoside triphosphate (R00331, EC 2.7.4.6). Catalysed by nucleoside-diphosphate kinase: ndk.

## Assimilatory sulfate reduction, sulfate => H2S (module M00176, complete in this genome)
1) Sulfate <=> Adenylyl sulfate. ATP + Sulfate <=> Diphosphate + Adenylyl sulfate (R00529, EC 2.7.7.4). Catalysed by sulfate adenylyltransferase: sat (QQM35_03470).
2) Adenylyl sulfate <=> 3'-Phosphoadenylyl sulfate. ATP + Adenylyl sulfate <=> ADP + 3'-Phosphoadenylyl sulfate (R00509, EC 2.7.1.25). Catalysed by adenylylsulfate kinase: cysC (QQM35_03475).
3) 3'-Phosphoadenylyl sulfate <=> Sulfite. Reaction R02021.
4) Sulfite <=> Hydrogen sulfide. Reaction R00858 or R00859.

## Proline metabolism (module M00972, complete in this genome)
1) L-Ornithine <=> L-Glutamate 5-semialdehyde. Reaction R00667.
2) L-Glutamate 5-semialdehyde <=> (S)-1-Pyrroline-5-carboxylate. L-Glutamate 5-semialdehyde <=> (S)-1-Pyrroline-5-carboxylate + H2O (R03314). Non-enzymatic.
3) (S)-1-Pyrroline-5-carboxylate <=> L-Proline. L-Proline + NAD+ <=> (S)-1-Pyrroline-5-carboxylate + NADH + H+ (R01248, EC 1.5.1.2). Catalysed by pyrroline-5-carboxylate reductase: proC (QQM35_08665). Alternatively: L-Proline + NADP+ <=> (S)-1-Pyrroline-5-carboxylate + NADPH + H+ (R01251, EC 1.5.1.2). Catalysed by pyrroline-5-carboxylate reductase: proC.
4) L-Proline <=> (S)-1-Pyrroline-5-carboxylate. Reaction R01253.

## Pimeloyl-ACP biosynthesis, BioC-BioH pathway, malonyl-ACP => pimeloyl-ACP (module M00572, partly present)
1) Malonyl-[acyl-carrier protein] <=> Malonyl-[acp] methyl ester. Reaction R09543.
2) Malonyl-[acp] methyl ester <=> 3-Ketoglutaryl-[acp] methyl ester. Malonyl-[acp] methyl ester + Malonyl-[acyl-carrier protein] <=> 3-Ketoglutaryl-[acp] methyl ester + CO2 + Acyl-carrier protein (R10115, EC 2.3.1.179). Catalysed by 3-oxoacyl-[acyl-carrier-protein] synthase II: fabF.
3) 3-Ketoglutaryl-[acp] methyl ester <=> 3-Hydroxyglutaryl-[acp] methyl ester. 3-Ketoglutaryl-[acp] methyl ester + NADPH + H+ <=> 3-Hydroxyglutaryl-[acp] methyl ester + NADP+ (R10116, EC 1.1.1.100). Catalysed by 3-oxoacyl-[acyl-carrier protein] reductase: QQM35_07695.
4) 3-Hydroxyglutaryl-[acp] methyl ester <=> Enoylglutaryl-[acp] methyl ester. 3-Hydroxyglutaryl-[acp] methyl ester <=> Enoylglutaryl-[acp] methyl ester + H2O (R10117, EC 4.2.1.59). Catalysed by 3-hydroxyacyl-[acyl-carrier-protein] dehydratase: fabZ.
5) Enoylglutaryl-[acp] methyl ester <=> Glutaryl-[acp] methyl ester. Enoylglutaryl-[acp] methyl ester + NADPH + H+ <=> Glutaryl-[acp] methyl ester + NADP+ (R10118, EC 1.3.1.10). Catalysed by enoyl-[acyl-carrier protein] reductase I: fabI.
6) Glutaryl-[acp] methyl ester <=> 3-Ketopimeloyl-[acp] methyl ester. Glutaryl-[acp] methyl ester + Malonyl-[acyl-carrier protein] <=> 3-Ketopimeloyl-[acp] methyl ester + CO2 + Acyl-carrier protein (R10119, EC 2.3.1.179). Catalysed by 3-oxoacyl-[acyl-carrier-protein] synthase II: fabF.
7) 3-Ketopimeloyl-[acp] methyl ester <=> 3-Hydroxypimeloyl-[acp] methyl ester. 3-Ketopimeloyl-[acp] methyl ester + NADPH + H+ <=> 3-Hydroxypimeloyl-[acp] methyl ester + NADP+ (R10120, EC 1.1.1.100). Catalysed by 3-oxoacyl-[acyl-carrier protein] reductase: QQM35_07695.
8) 3-Hydroxypimeloyl-[acp] methyl ester <=> Enoylpimeloyl-[acp] methyl ester. 3-Hydroxypimeloyl-[acp] methyl ester <=> Enoylpimeloyl-[acp] methyl ester + H2O (R10121, EC 4.2.1.59). Catalysed by 3-hydroxyacyl-[acyl-carrier-protein] dehydratase: fabZ.
9) Enoylpimeloyl-[acp] methyl ester <=> Pimeloyl-[acyl-carrier protein] methyl ester. Enoylpimeloyl-[acp] methyl ester + NADPH + H+ <=> Pimeloyl-[acyl-carrier protein] methyl ester + NADP+ (R10122, EC 1.3.1.10). Catalysed by enoyl-[acyl-carrier protein] reductase I: fabI.
10) Pimeloyl-[acyl-carrier protein] methyl ester <=> Pimeloyl-[acyl-carrier protein]. Reaction R09725.

## Heme biosynthesis, plants and bacteria, glutamate => heme (module M00121, partly present)
1) L-Glutamate <=> L-Glutamyl-tRNA(Glu). tRNA(Glu) + L-Glutamate + ATP <=> L-Glutamyl-tRNA(Glu) + Diphosphate + AMP (R05578, EC 6.1.1.24). Catalysed by nondiscriminating glutamyl-tRNA synthetase: gltX (QQM35_04215).
2) L-Glutamyl-tRNA(Glu) <=> (S)-4-Amino-5-oxopentanoate. L-Glutamyl-tRNA(Glu) + NADPH + H+ <=> (S)-4-Amino-5-oxopentanoate + tRNA(Glu) + NADP+ (R04109, EC 1.2.1.70). Catalysed by glutamyl-tRNA reductase: hemA (QQM35_09490).
3) (S)-4-Amino-5-oxopentanoate <=> 5-Aminolevulinate. Reaction R02272.
4) 5-Aminolevulinate <=> Porphobilinogen. 2 5-Aminolevulinate <=> Porphobilinogen + 2 H2O (R00036, EC 4.2.1.24). Catalysed by porphobilinogen synthase: hemB (QQM35_09470).
5) Porphobilinogen <=> Hydroxymethylbilane. 4 Porphobilinogen + H2O <=> Hydroxymethylbilane + 4 Ammonia (R00084, EC 2.5.1.61). Catalysed by hydroxymethylbilane synthase: hemC (QQM35_09480).
6) Hydroxymethylbilane <=> Uroporphyrinogen III. Reaction R03165.
7) Uroporphyrinogen III <=> Coproporphyrinogen III. Uroporphyrinogen III <=> Coproporphyrinogen III + 4 CO2 (R03197, EC 4.1.1.37). Catalysed by uroporphyrinogen decarboxylase: hemE (QQM35_10150).
8) Coproporphyrinogen III <=> Protoporphyrinogen IX. Reaction R03220 or R06895.
9) Protoporphyrinogen IX <=> Protoporphyrin. Protoporphyrinogen IX + 3 Oxygen <=> Protoporphyrin + 3 Hydrogen peroxide (R03222, EC 1.3.3.4). Catalysed by protoporphyrinogen/coproporphyrinogen III oxidase: hemY (QQM35_10140).
10) Protoporphyrin <=> Heme. Protoporphyrin + Fe2+ <=> Heme + 2 H+ (R00310, EC 4.98.1.1). Catalysed by protoporphyrin/coproporphyrin ferrochelatase: hemH (QQM35_10145).

## Heme biosynthesis, bacteria, glutamyl-tRNA => coproporphyrin III => heme (module M00926, partly present)
1) L-Glutamyl-tRNA(Glu) <=> (S)-4-Amino-5-oxopentanoate. Reaction R04109 (hemA), as in step 2 of module M00121.
2) (S)-4-Amino-5-oxopentanoate <=> 5-Aminolevulinate. Reaction R02272.
3) 5-Aminolevulinate <=> Porphobilinogen. Reaction R00036 (hemB), as in step 4 of module M00121.
4) Porphobilinogen <=> Hydroxymethylbilane. Reaction R00084 (hemC), as in step 5 of module M00121.
5) Hydroxymethylbilane <=> Uroporphyrinogen III. Reaction R03165.
6) Uroporphyrinogen III <=> Coproporphyrinogen III. Reaction R03197 (hemE), as in step 7 of module M00121.
7) Coproporphyrinogen III <=> Coproporphyrin III. Coproporphyrinogen III + 3 Oxygen <=> Coproporphyrin III + 3 Hydrogen peroxide (R04178, EC 1.3.3.15). Catalysed by protoporphyrinogen/coproporphyrinogen III oxidase: hemY.
8) Coproporphyrin III <=> Fe-coproporphyrin III. Fe-coproporphyrin III + 2 H+ <=> Coproporphyrin III + Fe2+ (R11329, EC 4.99.1.9). Catalysed by protoporphyrin/coproporphyrin ferrochelatase: hemH.
9) Fe-coproporphyrin III <=> Heme. Reaction R11522.

## Thiamine biosynthesis, prokaryotes, AIR (+ DXP/glycine) => TMP/TPP (module M00895, partly present)
1) Sulfur-carrier protein <=> Adenylyl-[sulfur-carrier protein]. Reaction R07459.
2) Adenylyl-[sulfur-carrier protein] <=> Thiocarboxy-[sulfur-carrier protein]. [Enzyme]-S-sulfanylcysteine + Adenylyl-[sulfur-carrier protein] + Reduced acceptor <=> AMP + Thiocarboxy-[sulfur-carrier protein] + [Enzyme]-cysteine + Acceptor (R07461, EC 2.8.1.4). Catalysed by tRNA uracil 4-sulfurtransferase: thiI (QQM35_09710).
3) New starting compound: Glycine <=> Iminoglycine. Glycine + Oxygen <=> Iminoglycine + Hydrogen peroxide (R07463, EC 1.4.3.19). Catalysed by glycine oxidase: thiO (QQM35_02620).
4) 1-Deoxy-D-xylulose 5-phosphate + Iminoglycine + Thiocarboxy-[sulfur-carrier protein] <=> 2-[(2R,5Z)-2-Carboxy-4-methylthiazol-5(2H)-ylidene]ethyl phosphate. Reaction R10247.
5) 2-[(2R,5Z)-2-Carboxy-4-methylthiazol-5(2H)-ylidene]ethyl phosphate <=> 2-(2-Carboxy-4-methylthiazol-5-yl)ethyl phosphate. Reaction R09977.
6) New starting compound: Aminoimidazole ribotide <=> 4-Amino-2-methyl-5-(phosphooxymethyl)pyrimidine. Aminoimidazole ribotide + S-Adenosyl-L-methionine <=> 4-Amino-2-methyl-5-(phosphooxymethyl)pyrimidine + 5'-Deoxyadenosine + L-Methionine + Formate + CO (R03472, EC 4.1.99.17). Catalysed by phosphomethylpyrimidine synthase: thiC (QQM35_01915).
7) 4-Amino-2-methyl-5-(phosphooxymethyl)pyrimidine <=> 4-Amino-5-hydroxymethyl-2-methylpyrimidine diphosphate. Reaction R04509 (thiD), as in step 3 of module M00899.
8) 4-Amino-5-hydroxymethyl-2-methylpyrimidine diphosphate + 2-(2-Carboxy-4-methylthiazol-5-yl)ethyl phosphate <=> Thiamin monophosphate. 4-Amino-5-hydroxymethyl-2-methylpyrimidine diphosphate + 2-(2-Carboxy-4-methylthiazol-5-yl)ethyl phosphate <=> Thiamin monophosphate + Diphosphate + CO2 (R10712, EC 2.5.1.3). Catalysed by thiamine-phosphate pyrophosphorylase: thiE.
9) Thiamin monophosphate <=> Thiamin diphosphate. Reaction R00617.

## Lysine biosynthesis, DAP dehydrogenase pathway, aspartate => lysine (module M00526, partly present)
1) L-Aspartate <=> 4-Phospho-L-aspartate. Reaction R00480.
2) 4-Phospho-L-aspartate <=> L-Aspartate 4-semialdehyde. Reaction R02291.
3) L-Aspartate 4-semialdehyde <=> (2S,4S)-4-Hydroxy-2,3,4,5-tetrahydrodipicolinate. L-Aspartate 4-semialdehyde + Pyruvate <=> (2S,4S)-4-Hydroxy-2,3,4,5-tetrahydrodipicolinate + H2O (R10147, EC 4.3.3.7). Catalysed by 4-hydroxy-tetrahydrodipicolinate synthase: dapA (QQM35_08180).
4) (2S,4S)-4-Hydroxy-2,3,4,5-tetrahydrodipicolinate <=> 2,3,4,5-Tetrahydrodipicolinate. 2,3,4,5-Tetrahydrodipicolinate + NAD+ + H2O <=> (2S,4S)-4-Hydroxy-2,3,4,5-tetrahydrodipicolinate + NADH + H+ (R04198, EC 1.17.1.8). Catalysed by 4-hydroxy-tetrahydrodipicolinate reductase: dapB (QQM35_08185). Alternatively: 2,3,4,5-Tetrahydrodipicolinate + NADP+ + H2O <=> (2S,4S)-4-Hydroxy-2,3,4,5-tetrahydrodipicolinate + NADPH + H+ (R04199, EC 1.17.1.8). Catalysed by 4-hydroxy-tetrahydrodipicolinate reductase: dapB.
5) 2,3,4,5-Tetrahydrodipicolinate <=> L-2-Amino-6-oxoheptanedioate. L-2-Amino-6-oxoheptanedioate <=> 2,3,4,5-Tetrahydrodipicolinate + H2O (R04336). Non-enzymatic.
6) L-2-Amino-6-oxoheptanedioate <=> meso-2,6-Diaminoheptanedioate. Reaction R02755.
7) meso-2,6-Diaminoheptanedioate <=> L-Lysine. meso-2,6-Diaminoheptanedioate <=> L-Lysine + CO2 (R00451, EC 4.1.1.20). Catalysed by diaminopimelate decarboxylase: lysA (QQM35_08205).

## Glycine cleavage system (module M00621, partly present)
1) Glycine + Lipoylprotein <=> [Protein]-S8-aminomethyldihydrolipoyllysine + CO2 (R03425, EC 1.4.4.2). Catalysed by glycine cleavage system P protein (glycine dehydrogenase) subunit 1: gcvPA (QQM35_08810).
2) [Protein]-S8-aminomethyldihydrolipoyllysine + Tetrahydrofolate <=> Dihydrolipoylprotein + 5,10-Methylenetetrahydrofolate + Ammonia (R04125, EC 2.1.2.10). Catalysed by glycine cleavage system T protein (aminomethyltransferase): gcvT (QQM35_08815).
3) Dihydrolipoylprotein <=> Lipoylprotein. Dihydrolipoylprotein + NAD+ <=> Lipoylprotein + NADH + H+ (R03815, EC 1.8.1.4). Catalysed by dihydrolipoyl dehydrogenase: lpdA.
4) From the substrate of step 2: Glycine + Tetrahydrofolate <=> Ammonia + 5,10-Methylenetetrahydrofolate. Glycine + Tetrahydrofolate + NAD+ <=> 5,10-Methylenetetrahydrofolate + Ammonia + CO2 + NADH + H+ (R01221, EC 1.4.1.27). Catalysed by glycine cleavage system P protein (glycine dehydrogenase) subunit 1: gcvPA; dihydrolipoyl dehydrogenase: lpdA; glycine cleavage system T protein (aminomethyltransferase): gcvT; glycine cleavage system H protein: gcvH (QQM35_05690).

## Pyrimidine deoxyribonucleotide biosynthesis, UDP => dTTP (module M00938, partly present)
1) UDP <=> dUDP. Reaction R02018 (nrdE, nrdF), as in step 7 of module M00053.
2) dUDP <=> dUTP. Reaction R02331 (ndk), as in step 8 of module M00053.
3) dUTP <=> dUMP. Reaction R02100.
4) dUMP <=> dTMP. Reaction R02101 or R06613.
5) dTMP <=> dTDP. ATP + dTMP <=> ADP + dTDP (R02094, EC 2.7.4.9). Catalysed by dTMP kinase: tmk (QQM35_03905).
6) dTDP <=> dTTP. ATP + dTDP <=> ADP + dTTP (R02093, EC 2.7.4.6). Catalysed by nucleoside-diphosphate kinase: ndk.
